One subsystem of Gut microbiome atlas model msp_1088, a genome-scale metabolic model of Sutterella sp. UBA1442 (metagenomic species pangenome msp_1088): 8 reactions.
The model file names no subsystems; reactions are grouped by the subsystem or pathway that their identifiers have in BiGG, VMH, KEGG or MetaCyc, so a group may be only a fragment of its pathway.

- Tartrate -> H2O + Oxaloacetate in the cytosol. (R,R)-Tartrate hydro-lyase (EC 4.2.1.32, 4.2.1.81), no gene assigned.
- 4-Hydroxy-2-oxoglutarate -> Pyruvate + Glyoxalate in the cytosol. 4-Hydroxy-2-oxoglutarate glyoxylate-lyase (EC 4.1.3.16, 4.1.1.3, 4.1.2.14), no gene assigned.
- NAD + Formate -> NADH + CO2 in the cytosol. Formate:NAD+ oxidoreductase (EC 1.2.1.2), no gene assigned.
- H2O + NAD + Glycolaldehyde -> NADH + 2 H+ + Glycolate in the cytosol. glycolaldehyde:NAD+ oxidoreductase (EC 1.2.1.21), no gene assigned.
- O2 + Glycolate -> H2O2 + Glyoxalate in the cytosol. (S)-2-Hydroxy-acid:oxygen 2-oxidoreductase (EC 1.1.3.15), no gene assigned.
- H2O + 2-Phosphoglycolate -> Phosphate + H+ + Glycolate in the cytosol. 2-Phosphoglycolate phosphohydrolase (EC 3.1.3.18), no gene assigned.
- NADH + H+ + Tartronate semialdehyde -> NAD + Glycerate in the cytosol. (R)-Glycerate:NAD+ oxidoreductase (EC 1.1.1.60), no gene assigned.
- NADPH + H+ + Tartronate semialdehyde -> NADP + Glycerate in the cytosol. (R)-Glycerate:NADP+ oxidoreductase (EC 1.1.1.60), no gene assigned.

Subsystem: Glyoxylate and dicarboxylate metabolism